AGORA2 Streptococcus agalactiae BSU451: Flavonoid, isoflavonoid, and polyphenol metabolism
Organism: Streptococcus agalactiae BSU451
16 reactions and 12 genes.

1. S-Adenosyl-L-methionine:zymosterol C-methyltransferase
   S-Adenosyl-L-methionine + zymosterol ⇌ S-Adenosyl-L-homocysteine + Fecosterol + H+  (cytosol)
   Genes: QOR44_RS06450 [WP_000158595.1] or SAG0101_RS120085

2. S-Adenosyl-L-methionine: Cycloartenol Methyltransferase
   S-Adenosyl-L-methionine + Cycloartenol ⇌ 24-Methylenecycloartanol + S-Adenosyl-L-homocysteine + H+  (cytosol)
   Genes: QOR44_RS06450 [WP_000158595.1] or SAG0101_RS120085

3. S-Adenosyl-L-methionine:5,7,4-trihydroxyflavone 4-O-methyltransferase
   S-Adenosyl-L-methionine + Apigenin ⇌ Acacetin + S-Adenosyl-L-homocysteine + H+  (cytosol)
   Genes: SAG0101_RS112655 or QOR44_RS08515 [WP_000244922.1]

4. hydroxycinnamoyl-CoA:anthocyanidin 3,5-diglucoside 5-O-glucoside-6-O-hydroxycinnamoyltransferase
   Caffeoyl-CoA + Pelargonidin 3,5-di-beta-D-glucoside ⇌ CoA + H+ + Pelargonidin 3-glucoside 5-caffeoylglucoside  (cytosol)
   Genes: SAG0101_RS118545

5. hydroxycinnamoyl-CoA:anthocyanidin 3,5-diglucoside 5-O-glucoside-6-O-hydroxycinnamoyltransferase
   Caffeoyl-CoA + Delphinidin 3,5-diglucoside ⇌ CoA + Delphinidin 3-glucoside 5-caffoyl-glucoside + H+  (cytosol)
   Genes: SAG0101_RS118545

6. hydroxycinnamoyl-CoA:anthocyanidin 3,5-diglucoside 5-O-glucoside-6-O-hydroxycinnamoyltransferase
   4-coumaroyl-CoA(4-) + Pelargonidin 3,5-di-beta-D-glucoside ⇌ Pelargonidin 3-O-beta-D-glucoside 5-O-(6-coumaroyl-beta-D-glucoside) + CoA  (cytosol)
   Genes: SAG0101_RS118545

7. hydroxycinnamoyl-CoA:anthocyanidin 3,5-diglucoside 5-O-glucoside-6-O-hydroxycinnamoyltransferase
   4-coumaroyl-CoA(4-) + Delphinidin 3,5-diglucoside ⇌ Delphinidin 3-O-beta-D-glucoside 5-O-(6-coumaroyl-beta-D-glucoside) + CoA  (cytosol)
   Genes: SAG0101_RS118545

8. hydroxycinnamoyl-CoA:anthocyanidin 3,5-diglucoside 5-O-glucoside-6-O-hydroxycinnamoyltransferase
   Caffeoyl-CoA + Cyanin ⇌ Cyanidin 3-glucoside 5-caffeoylglucoside + CoA + H+  (cytosol)
   Genes: SAG0101_RS118545

9. hydroxycinnamoyl-CoA:anthocyanidin 3,5-diglucoside 5-O-glucoside-6-O-hydroxycinnamoyltransferase
   4-coumaroyl-CoA(4-) + Cyanin ⇌ Cyanidin 3-O-beta-D-glucoside 5-O-(6-coumaroyl-beta-D-glucoside) + CoA  (cytosol)
   Genes: SAG0101_RS118545

10. (R)-mandelate:NAD+ 2-oxidoreductase
   NAD+ + (R)-Mandelate ⇌ Benzoylformate + H+ + NADH  (cytosol)
   Genes: QOR44_RS05270 [WP_000542449.1] or SAG0101_RS115710

11. (R)-(+)-Citronellal:NAD+ Oxidoreductase
   H2O + NAD+ + (R)-(+)-Citronellal ⇌ Citronellate + 2 H+ + NADH  (cytosol)
   Genes: QOR44_RS05270 [WP_000542449.1] or SAG0101_RS115710

12. (S)-(-)-Citronellal:NAD+ Oxidoreductase
   H2O + NAD+ + (S)-3,7-Dimethyloct-6-enal ⇌ Citronellate + 2 H+ + NADH  (cytosol)
   Genes: SAG0101_RS115710 or QOR44_RS05270 [WP_000542449.1]

13. thiomorpholine-3-carboxylate:NADP+ 5,6-oxidoreductase
   NADP+ + Thiomorpholine 3-carboxylate ⇌ 3,4-Dehydrothiomorpholine-3-carboxylate + H+ + NADPH  (cytosol)
   Genes: QOR44_RS05405 [WP_000766628.1] or QOR44_RS05410 [WP_000673640.1]

14. thiomorpholine-3-carboxylate:NAD+ 5,6-oxidoreductase
   NAD+ + Thiomorpholine 3-carboxylate ⇌ 3,4-Dehydrothiomorpholine-3-carboxylate + H+ + NADH  (cytosol)
   Genes: QOR44_RS05405 [WP_000766628.1] or QOR44_RS05410 [WP_000673640.1]

15. violaxanthin-neoxanthin isomerase (epoxide-opening)
   Violaxanthin ⇌ Neoxanthin  (cytosol)
   Genes: QOR44_RS09400 [WP_000207508.1] or SAG0101_RS114435 or QOR44_RS03590 [WP_000675283.1]

16. violaxanthin-neoxanthin isomerase (epoxide-opening)
   9-cis-Neoxanthin ⇌ 9-cis-Violaxanthin  (cytosol)
   Genes: QOR44_RS09400 [WP_000207508.1] or QOR44_RS03590 [WP_000675283.1] or SAG0101_RS114435